Lactobacillus plantarum WHE 92 (Tjmoutinho/Lactobacillus): Fructose and mannose metabolism
Organism: Lactiplantibacillus plantarum WHE 92
7 reactions and 10 genes.
The model file names no subsystems; reactions are grouped by the subsystem or pathway that their identifiers have in BiGG, VMH, KEGG or MetaCyc, so a group may be only a fragment of its pathway.

reaction | equation | compartment | EC | gene rule | PMID
rxn03886_c: D-sorbitol-6-phosphate:NAD 2-oxidoreductase | NAD + Sorbitol 6-phosphate ⇌ NADH + H+ + D-fructose-6-phosphate | cytosol | 1.1.1.140 | 1390373_._4_._peg_._1617 or 1390373_._4_._peg_._1617 | -
rxn02262_c: ATP:6-deoxy-L-galactose 1-phosphotransferase | ATP + L-Fucose ⇌ ADP + H+ + L-Fucose 1-phosphate | cytosol | 2.7.1.52 | 1390373_._4_._peg_._2772 | -
rxn00627_c: ATP:D-fructose 1-phosphotransferase | ATP + D-Fructose ⇌ ADP + H+ + D-fructose-1-phosphate | cytosol | 2.7.1.3 | 1390373_._4_._peg_._2657 | -
rxn01492_c: ATP:D-fructose-1-phosphate 6-phosphotransferase | ATP + D-fructose-1-phosphate ⇌ ADP + H+ + D-fructose-1,6-bisphosphate | cytosol | 2.7.1.56 | 1390373_._4_._peg_._2772 or 1390373_._4_._peg_._80 | -
rxn01870_c: D-Fructose 1-phosphate D-glyceraldehyde-3-phosphate-lyase | D-fructose-1-phosphate ⇌ Glycerone-phosphate + D-Glyceraldehyde | cytosol | 4.1.2.13 | 1390373_._4_._peg_._2002 | -
rxn01621_c: L-Rhamnulose-1-phosphate lactaldehyde-lyase | L-Rhamnulose 1-phosphate ⇌ Glycerone-phosphate + L-Lactaldehyde | cytosol | 4.1.2.19 | 1390373_._4_._peg_._2277 or 1390373_._4_._peg_._2278 or 1390373_._4_._peg_._2279 or 1390373_._4_._peg_._842 | -
rxn00780_c: ATP:D-glyceraldehyde 3-phosphotransferase | ATP + D-Glyceraldehyde ⇌ ADP + H+ + Glyceraldehyde3-phosphate | cytosol | 2.7.1.28 | 1390373_._4_._peg_._332 | -